Inorganic Ion Transport and Metabolism in Nocardia soli Y48
Subsystem of EMBL GEMs Nocardia soli Y48, a genome-scale metabolic model of Nocardia soli Y48. It holds 22 reactions and 22 genes.
The model file names no subsystems; reactions are grouped by the subsystem or pathway that their identifiers have in BiGG, VMH, KEGG or MetaCyc, so a group may be only a fragment of its pathway.

1. Arsenate reductase, EC 1.20.4.1
   Arsenate + 2 Reduced glutathione => Arsenite + Oxidized glutathione + H2O  (cytosol)
   Genes: WP_071931404.1

2. FMNH2-dependent monooxygenase (methanesulfonate), EC 1.14.14.5
   Reduced FMN + Methanesulfonate + O2 => Formaldehyde + FMN + H+ + H2O + Sulfite  (cytosol)
   Genes: WP_071927902.1 or WP_071931526.1

3. Iron (II) transport via ABC system (periplasm)
   ATP [cytosol] + H2O [cytosol] + Fe2+ [periplasm] => ADP [cytosol] + Fe2+ [cytosol] + H+ [cytosol] + Phosphate [cytosol]
   Genes: WP_071929889.1 or WP_071931244.1

4. Enterochelin transport (secretion periplasm)
   Enterochelin [periplasm] + H+ [periplasm] => H+ [cytosol] + Enterochelin [extracellular space]
   Genes: WP_071926217.1

5. Ferroxidase, EC 1.16.3.1
   4 Fe2+ + 4 H+ + O2 => 4 Fe3+ + 2 H2O  (periplasm)
   Genes: WP_071928520.1

6. Magnesium (Mg+2) ABC transporter (ubtake, periplasm), EC 3.6.3.2
   ATP [cytosol] + H2O [cytosol] + Magnesium [periplasm] => ADP [cytosol] + H+ [cytosol] + Magnesium [cytosol] + Phosphate [cytosol]
   Genes: WP_084760984.1

7. Manganese (Mn+2) transport out via proton antiport (periplasm)
   Mn2+ [cytosol] + H+ [periplasm] => H+ [cytosol] + Mn2+ [periplasm]
   Genes: WP_071928858.1 or WP_071929540.1

8. Sodium proton antiporter (H:NA is 2) (periplasm)
   Sodium [cytosol] + 2 H+ [periplasm] => 2 H+ [cytosol] + Sodium [periplasm]
   Genes: WP_071925896.1 or WP_071929462.1

9. Ammonia reversible transport (periplasm)
   Ammonium [periplasm] <=> Ammonium [cytosol]
   Genes: none (spontaneous)

10. O2 transport via diffusion (periplasm)
   O2 [periplasm] <=> O2 [cytosol]
   Genes: none (spontaneous)

11. Salmochelin S4 Fe III transport via ABC system periplasm
   ATP [cytosol] + H2O [cytosol] + Salmochelin-S4-Fe-III [periplasm] => ADP [cytosol] + H+ [cytosol] + Phosphate [cytosol] + Salmochelin-S4-Fe-III [cytosol]
   Genes: WP_071929725.1 and WP_071931853.1 and WP_071931854.1 and WP_084759425.1

12. Salmochelin S4 Fe III reduction Fe III unloading
   Reduced FMN + 2 Salmochelin-S4-Fe-III => 2 Fe2+ + FMN + 2 H+ + 2 Salmochelin-S4  (cytosol)

13. Salmochelin S4 transport secretion periplasm
   H+ [periplasm] + Salmochelin-S4 [periplasm] => H+ [cytosol] + Salmochelin-S4 [extracellular space]

14. Cobalt (Co+2) ABC transporter (periplasm)
   ATP [cytosol] + Co2+ [cytosol] + H2O [cytosol] => ADP [cytosol] + H+ [cytosol] + Phosphate [cytosol] + Co2+ [periplasm]
   Genes: WP_084760769.1

15. Cobalt transport in via permease (no H+)
   Co2+ [periplasm] => Co2+ [cytosol]

16. Cobalt (Co+2) transport out via proton antiport (periplasm)
   Co2+ [cytosol] + H+ [periplasm] => H+ [cytosol] + Co2+ [periplasm]
   Genes: WP_071928858.1 or WP_071929540.1

17. Potassium transport in via proton symport (periplasm)
   H+ [periplasm] + Potassium [periplasm] => H+ [cytosol] + Potassium [cytosol]
   Genes: WP_071929093.1 or WP_071929663.1

18. Potassium transport out via proton antiport (periplasm)
   Potassium [cytosol] + H+ [periplasm] => H+ [cytosol] + Potassium [periplasm]
   Genes: WP_071927421.1 or WP_071927612.1 or WP_071930491.1

19. Nickle (Ni+2) transport out via proton antiport (periplasm)
   Nickel [cytosol] + H+ [periplasm] => H+ [cytosol] + Nickel [periplasm]
   Genes: WP_071928858.1 or WP_071929540.1

20. Nickel (+2) transport in via permease (no H+)
   Nickel [periplasm] => Nickel [cytosol]

21. Zinc (Zn+2) transport out via proton antiport (periplasm)
   Zinc [cytosol] + H+ [periplasm] => H+ [cytosol] + Zinc [periplasm]
   Genes: WP_071928858.1 or WP_071929540.1

22. Zinc transport in via permease (no H+)
   Zinc [periplasm] => Zinc [cytosol]

Genes: WP_071931404.1, WP_084760769.1, WP_071928858.1, WP_071929540.1, WP_071927902.1, WP_071931526.1, WP_071929889.1, WP_071931244.1, WP_071926217.1, WP_071928520.1, WP_071929093.1, WP_071929663.1, WP_071927421.1, WP_071927612.1, WP_071930491.1, WP_084760984.1, WP_071925896.1, WP_071929462.1, WP_071929725.1, WP_071931853.1, WP_071931854.1, WP_084759425.1